PWY-8187 in an organism or community that the file does not name
Subsystem of GCA_042849935.1 (dienerlab/2026_strain_course), a genome-scale metabolic model of an organism or community that the file does not name. It holds 8 reactions and 6 genes.

1. L-Arginine iminohydrolase, EC 3.5.3.6
   H2O + L-Arginine -> NH3 + Citrulline  (cytosol)
   Genes: BAABZL010000001_1_1984

2. Carbamoyl-phosphate:L-ornithine carbamoyltransferase, EC 2.1.3.3
   Carbamoylphosphate + Ornithine -> Phosphate + H+ + Citrulline  (cytosol)
   Genes: BAABZL010000001_1_1985 or BAABZL010000001_1_3636 or BAABZL010000001_1_3691 or BAABZL010000001_1_3777

3. trans-4-Hydroxy-L-proline:NAD+ 5-oxidoreductase, EC 1.5.1.2
   NAD + trans-4-Hydroxy-L-proline -> 2 H+ + NADH + 3-Hydroxy-L-1-pyrroline-5-carboxylate  (cytosol)
   Genes: BAABZL010000001_1_1144

4. trans-4-Hydroxy-L-proline:NADP+ 5-oxidoreductase, EC 1.5.1.2
   NADP + trans-4-Hydroxy-L-proline -> 2 H+ + NADPH + 3-Hydroxy-L-1-pyrroline-5-carboxylate  (cytosol)
   Genes: BAABZL010000001_1_1144

5. L-glutamate 5-semialdehyde dehydratase (spontaneous)
   L-Glutamate5-semialdehyde -> H2O + H+ + 1-Pyrroline-5-carboxylate  (cytosol)

6. L-Proline:NAD+ 5-oxidoreductase, EC 1.5.1.2
   2 H+ + NADH + 1-Pyrroline-5-carboxylate -> NAD + L-Proline  (cytosol)
   Genes: BAABZL010000001_1_1144

7. proline oxidase, EC 1.5.1.2
   L-Proline + Ubiquinone-8 -> H+ + 1-Pyrroline-5-carboxylate + Ubiquinol-8  (cytosol)
   Genes: BAABZL010000001_1_1144

8. L-Proline:NADP+ 5-oxidoreductase, EC 1.5.1.2
   2 H+ + NADPH + 1-Pyrroline-5-carboxylate -> NADP + L-Proline  (cytosol)
   Genes: BAABZL010000001_1_1144